phospholipid biosynthesis CL(16:0/15:0cyclo/14:0/15:0cyclo) (PW001220)

Organism: Escherichia coli K-12 MG1655
Source: ECMDB

Proteins
1-acyl-sn-glycerol-3-phosphate acyltransferase (plsC, b3018, P26647); Acyl carrier protein (acpP, b1094, P0A6A8); CDP-diacylglycerol--glycerol-3-phosphate 3-phosphatidyltransferase (pgsA, b1912, P0ABF8); CDP-diacylglycerol--serine O-phosphatidyltransferase (pssA, b2585, P23830); Cardiolipin synthase C (clsC, b1046, P75919); Glycerol-3-phosphate acyltransferase (plsB, b4041, P0A7A7); Glycerol-3-phosphate dehydrogenase [NAD(P)+] (gpsA, b3608, P0A6S7); Phosphatidate cytidylyltransferase (cdsA, b0175, P0ABG1); Phosphatidylglycerophosphatase A (pgpA, b0418, P18200); Phosphatidylglycerophosphatase B (pgpB, b1278, P0A924); Phosphatidylserine decarboxylase proenzyme (psd, b4160, P0A8K1)

Metabolites
CDP-DG(19:1(9Z)/18:1(9Z)); CL(16:0/15:0cyclo/14:0/15:0cyclo); Carbon dioxide; Coenzyme A; Cytidine monophosphate; Cytidine triphosphate; DG(19:1(9Z)/18:1(9Z)/0:0); Dihydroxyacetone phosphate; Ethanolamine; Glycerol 3-phosphate; Hydrogen ion; L-Serine; LPA(18:1(9Z)/0:0); NADP; NADPH; Octadecenoyl-CoA (N-C18:1CoA); PE(15:0cyclo/14:0(3-OH)); PG(15:0/16:1); PGP(16:0/16:0); PGP(18:1(9Z)/18:1(9Z)); PS(15:0cyclo/14:0(3-OH)); PS(19:iso/18:1(9Z)); Phosphate; Pyrophosphate; Stearoyl-CoA; Water

Reactions of these enzymes among the pathway's metabolites
1. Dihydroxyacetone phosphate + Hydrogen Ion + NADPH => NADP + Glycerol 3-phosphate; enzyme: Glycerol-3-phosphate dehydrogenase [NAD(P)+] (gpsA)
2. DG(19:1(9Z)/18:1(9Z)/0:0) + Hydrogen Ion + Cytidine triphosphate => Pyrophosphate + CDP-DG(19:1(9Z)/18:1(9Z)); enzyme: Phosphatidate cytidylyltransferase (cdsA)
3. CDP-DG(19:1(9Z)/18:1(9Z)) + Glycerol 3-phosphate => Hydrogen Ion + Cytidine monophosphate + PGP(18:1(9Z)/18:1(9Z)); enzyme: CDP-diacylglycerol--glycerol-3-phosphate 3-phosphatidyltransferase (pgsA)
4. CDP-DG(19:1(9Z)/18:1(9Z)) + Glycerol 3-phosphate => PGP(16:0/16:0) + Cytidine monophosphate + Hydrogen Ion; enzyme: CDP-diacylglycerol--glycerol-3-phosphate 3-phosphatidyltransferase (pgsA)
5. PGP(16:0/16:0) + Water => PG(15:0/16:1) + Phosphate; enzyme: Phosphatidylglycerophosphatase A (pgpA), Phosphatidylglycerophosphatase B (pgpB)